# Chlorocyclohexane and chlorobenzene degradation - Escherichia coli O44:H18 042 (EAEC)
KEGG pathway elo00361
Organism: Escherichia coli O44:H18 042 (EAEC) (Prokaryotes > Bacteria > Enterobacteria > Escherichia)
Derived from the reference map by orthology, which does not show that the pathway is active here.
Class: Metabolism > Xenobiotics biodegradation and metabolism

Reactions
  2,5-Dichloro-carboxymethylenebut-2-en-4-olide => 2,5-Dichloro-4-oxohex-2-enedioate. 2,5-Dichloro-carboxymethylenebut-2-en-4-olide + H2O <=> 2,5-Dichloro-4-oxohex-2-enedioate (R06835, EC 3.1.1.45). Catalysed by carboxymethylenebutenolidase: EC042_4210.
  cis-2-Chloro-4-carboxymethylenebut-2-en-1,4-olide => 2-Chloromaleylacetate. cis-2-Chloro-4-carboxymethylenebut-2-en-1,4-olide + H2O <=> 2-Chloromaleylacetate (R05511, EC 3.1.1.45). Catalysed by carboxymethylenebutenolidase: EC042_4210.
  trans-4-Carboxymethylenebut-2-en-4-olide => 2-Maleylacetate. trans-4-Carboxymethylenebut-2-en-4-olide + H2O <=> 2-Maleylacetate (R06838, EC 3.1.1.45). Catalysed by carboxymethylenebutenolidase: EC042_4210.
  cis-4-Carboxymethylenebut-2-en-4-olide => 2-Maleylacetate. cis-4-Carboxymethylenebut-2-en-4-olide + H2O <=> 2-Maleylacetate (R03893, EC 3.1.1.45). Catalysed by carboxymethylenebutenolidase: EC042_4210.
  Protoanemonin => cis-Acetylacrylate. Protoanemonin + H2O <=> cis-Acetylacrylate (R05510, EC 3.1.1.45). Catalysed by carboxymethylenebutenolidase: EC042_4210.
  2,3,5-Trichlorodienelactone => 2,3,5-Trichloromaleylacetate. 2,3,5-Trichlorodienelactone + H2O <=> 2,3,5-Trichloromaleylacetate (R09136, EC 3.1.1.45). Catalysed by carboxymethylenebutenolidase: EC042_4210.
